Cardiolipin Biosynthesis CL(i-14:0/a-17:0/18:0/i-20:0) (SMP0421512)

Organism: Mus musculus
Category: Metabolite Pathway / Metabolic

Summary:
Cardiolipin (CL) is an important component of the inner mitochondrial membrane where it constitutes about 20% of the total lipid composition. It is essential for the optimal function of numerous enzymes that are involved in mitochondrial energy metabolism (Wikipedia). Cardiolipin biosynthesis occurs mainly in the mitochondria, but there also exists an alternative synthesis route for CDP-diacylglycerol that takes place in the endoplasmic reticulum. This second route may supplement this pathway. All membrane-localized enzymes are coloured dark green in the image. First, dihydroxyacetone phosphate (or glycerone phosphate) from glycolysis is used by the cytosolic enzyme glycerol-3-phosphate dehydrogenase [NAD(+)] to synthesize sn-glycerol 3-phosphate. Second, the mitochondrial outer membrane enzyme glycerol-3-phosphate acyltransferase esterifies an acyl-group to the sn-1 position of sn-glycerol 3-phosphate to form 1-acyl-sn-glycerol 3-phosphate (lysophosphatidic acid or LPA). Third, the enzyme 1-acyl-sn-glycerol-3-phosphate acyltransferase converts LPA into phosphatidic acid (PA or 1,2-diacyl-sn-glycerol 3-phosphate) by esterifying an acyl-group to the sn-2 position of the glycerol backbone. PA is then transferred to the inner mitochondrial membrane to continue cardiolipin synthesis. Fourth, magnesium-dependent phosphatidate cytidylyltransferase catalyzes the conversion of PA into CDP-diacylglycerol. Fifth, CDP-diacylglycerol--glycerol-3-phosphate 3-phosphatidyltransferase synthesizes phosphatidylglycerophosphate (PGP). Sixth, phosphatidylglycerophosphatase and protein-tyrosine phosphatase dephosphorylates PGP to form phosphatidylglycerol (PG). Last, cardiolipin synthase catalyzes the synthesis of cardiolipin by transferring a phosphatidyl group from a second CDP-diacylglycerol to PG. It requires a divalent metal cation cofactor.

References:
PMID 3027100, PMID 3755721, PMID 3015943, PMID 1721057, PMID 16682971, PMID 16141072